# Cardiolipin Biosynthesis CL(13:0/i-18:0/a-21:0/22:0) (SMP0198482)

Organism: Homo sapiens
Category: Metabolic

## Summary
Cardiolipin (CL) is an important component of the inner mitochondrial membrane where it constitutes about 20% of the total lipid composition. It is essential for the optimal function of numerous enzymes that are involved in mitochondrial energy metabolism (Wikipedia). Cardiolipin biosynthesis occurs mainly in the mitochondria, but there also exists an alternative synthesis route for CDP-diacylglycerol that takes place in the endoplasmic reticulum. This second route may supplement this pathway. All membrane-localized enzymes are coloured dark green in the image. First, dihydroxyacetone phosphate (or glycerone phosphate) from glycolysis is used by the cytosolic enzyme glycerol-3-phosphate dehydrogenase [NAD(+)] to synthesize sn-glycerol 3-phosphate. Second, the mitochondrial outer membrane enzyme glycerol-3-phosphate acyltransferase esterifies an acyl-group to the sn-1 position of sn-glycerol 3-phosphate to form 1-acyl-sn-glycerol 3-phosphate (lysophosphatidic acid or LPA). Third, the enzyme 1-acyl-sn-glycerol-3-phosphate acyltransferase converts LPA into phosphatidic acid (PA or 1,2-diacyl-sn-glycerol 3-phosphate) by esterifying an acyl-group to the sn-2 position of the glycerol backbone. PA is then transferred to the inner mitochondrial membrane to continue cardiolipin synthesis. Fourth, magnesium-dependent phosphatidate cytidylyltransferase catalyzes the conversion of PA into CDP-diacylglycerol. Fifth, CDP-diacylglycerol--glycerol-3-phosphate 3-phosphatidyltransferase synthesizes phosphatidylglycerophosphate (PGP). Sixth, phosphatidylglycerophosphatase and protein-tyrosine phosphatase dephosphorylates PGP to form phosphatidylglycerol (PG). Last, cardiolipin synthase catalyzes the synthesis of cardiolipin by transferring a phosphatidyl group from a second CDP-diacylglycerol to PG. It requires a divalent metal cation cofactor.

## References
PMID 16678169, PMID 21173190, PMID 22409430, PMID 18238778, PMID 16460752, PMID 24549054, PMID 7772607, PMID 14702039, PMID 17974005